Pentose phosphate pathway in Brachyspira pilosicoli P43 6 78
Subsystem of AGORA2 Brachyspira pilosicoli P43 6 78, a genome-scale metabolic model of Brachyspira pilosicoli P43 6 78, version 2.01. It holds 16 reactions and 24 genes.

reaction | equation | compartment | EC | gene rule | PMID
Deoxyribokinase | ATP + 2-deoxy-D-ribose => 2-deoxy-D-ribose 5-phosphate(2-) + ADP + H+ | cytosol | 2.7.1.15 | WP_015274547.1 or BPP43_RS06880 | -
2-Deoxy-D-ribose-5-phosphate acetaldehyde-lyase | 2-deoxy-D-ribose 5-phosphate(2-) <=> Acetaldehyde + Glyceraldehyde 3-phosphate | cytosol | 4.1.2.4 | BPP43_RS05740 | -
2-dehydro-3-deoxy-D-gluconate-6-phosphate | 2-Dehydro-3-deoxy-D-gluconate 6-phosphate <=> Glyceraldehyde 3-phosphate + Pyruvate | cytosol | 4.1.2.14 | BPP43_RS00590 and BPP43_RS00590 | -
Transaldolase | Glyceraldehyde 3-phosphate + Sedoheptulose 7-phosphate <=> D-Erythrose 4-phosphate + D-Fructose 6-phosphate | cytosol | 2.2.1.2 | BPP43_RS08975 | -
Sedoheptulose 1,7-bisphosphate D-glyceraldehyde-3-phosphate-lyase | Sedoheptulose 1,7-bisphosphate <=> Dihydroxyacetone phosphate + D-Erythrose 4-phosphate | cytosol | 4.1.2.13 | BPP43_RS06720 | -
Transketolase | D-Erythrose 4-phosphate + D-xylulose 5-phosphate(2-) <=> D-Fructose 6-phosphate + Glyceraldehyde 3-phosphate | cytosol | 2.2.1.1 | (WP_013244029.1 or WP_013244030.1) or BPP43_RS09020 or BPP43_RS09015 | -
D-xylulose-5-phosphate:thiamin diphosphate glycolaldehydetransferase | H+ + Thiamine diphosphate + D-xylulose 5-phosphate(2-) <=> alpha,beta-Dihydroxyethyl-ThDP + Glyceraldehyde 3-phosphate | cytosol | - | WP_015274078.1 | -
Transketolase | alpha-D-Ribose 5-phosphate + D-xylulose 5-phosphate(2-) <=> Glyceraldehyde 3-phosphate + Sedoheptulose 7-phosphate | cytosol | 2.2.1.1 | (WP_013244030.1 or WP_013244029.1) or BPP43_RS09020 or BPP43_RS09015 | -
ATPSedoheptulose 7-phosphate 1-phosphotransferase | ATP + Sedoheptulose 7-phosphate => ADP + H+ + Sedoheptulose 1,7-bisphosphate | cytosol | 2.7.1.11 | WP_013243849.1 or BPP43_RS09970 | -
2-Deoxy-D-Ribose 1-Phosphate 1, 5-Phosphomutase Ec:5.4.2.7 | 2-Deoxy-D-ribose 1-phosphate <=> 2-deoxy-D-ribose 5-phosphate(2-) | cytosol | 5.4.2.7 | BPP43_RS06245 or WP_013244633.1 | -
Phosphopentomutase | alpha-D-Ribose 1-phosphate <=> alpha-D-Ribose 5-phosphate | cytosol | 5.4.2.-, 5.4.2.2, 5.4.2.7 | (BPP43_RS06245 or WP_013244633.1) or BPP43_RS00875 | -
Phosphoribosylpyrophosphate Synthetase | ATP + alpha-D-Ribose 5-phosphate <=> AMP + H+ + 5-Phospho-alpha-D-ribose 1-diphosphate | cytosol | 2.7.6.1 | WP_014932685.1 or BPP43_RS05185 | -
Ribose-5-Phosphate Isomerase | alpha-D-Ribose 5-phosphate <=> D-ribulose 5-phosphate(2-) | cytosol | 5.3.1.6 | BPP43_RS02030 or WP_013243142.1 | -
Ribulose 5-Phosphate 3-Epimerase | D-ribulose 5-phosphate(2-) <=> D-xylulose 5-phosphate(2-) | cytosol | 5.1.3.1 | WP_015273938.1 or BPP43_RS01405 | -
Ribokinase | ATP + D-ribose => ADP + H+ + alpha-D-Ribose 5-phosphate | cytosol | 2.7.1.15 | BPP43_RS06880 or WP_015274547.1 | -
D-Ribulokinase | ATP + D-ribulose => ADP + H+ + D-ribulose 5-phosphate(2-) | cytosol | 2.7.1.47 | WP_013245013.1 or BPP43_RS04365 | -